GECKO model of The Consensus Genome-Scale Metabolic Model of Yeast (SchubertP/DeleteriousGenes): Transport [c, er]
Organism: Saccharomyces cerevisiae S288C
46 reactions and 8 genes.

- CO2 [cytoplasm] <-> CO2 [endoplasmic reticulum]. CO2 transport, no gene assigned.
- CoA [cytoplasm] <-> CoA [endoplasmic reticulum]. coenzyme A transport, no gene assigned.
- dolichyl phosphate [cytoplasm] <-> dolichyl phosphate [endoplasmic reticulum]. dolichol phosphate transport, no gene assigned.
- ergosterol [endoplasmic reticulum] <-> ergosterol [cytoplasm]. ergosterol transport, no gene assigned. Closed in the default model.
- ergosta-5,7,22,24(28)-tetraen-3beta-ol [cytoplasm] <-> ergosta-5,7,22,24(28)-tetraen-3beta-ol [endoplasmic reticulum]. ergosta-5,6,22,24,(28)-tetraen-3beta-ol transport, no gene assigned.
- H+ [cytoplasm] <-> H+ [endoplasmic reticulum]. H+ diffusion, no gene assigned.
- Mannan [cytoplasm] <-> Mannan [endoplasmic reticulum]. mannan transport, no gene assigned.
- NADPH [cytoplasm] <-> NADPH [endoplasmic reticulum]. NADPH transport, no gene assigned.
- NADP(+) [cytoplasm] <-> NADP(+) [endoplasmic reticulum]. NADP(+) transport, no gene assigned.
- oxygen [cytoplasm] <-> oxygen [endoplasmic reticulum]. O2 transport, no gene assigned.
- palmitoyl-CoA [cytoplasm] <-> palmitoyl-CoA [endoplasmic reticulum]. palmitoyl-CoA transport, no gene assigned.
- (S)-2,3-epoxysqualene [endoplasmic reticulum] <-> (S)-2,3-epoxysqualene [cytoplasm]. squalene-2,3-epoxide transport, no gene assigned.
- squalene [cytoplasm] <-> squalene [endoplasmic reticulum]. squalene transport, no gene assigned.
- H+ [cytoplasm] + O-phosphoethanolamine [cytoplasm] <-> H+ [endoplasmic reticulum] + O-phosphoethanolamine [endoplasmic reticulum]. O-phosphoethanolamine transport, no gene assigned.
- acetate [cytoplasm] <-> acetate [endoplasmic reticulum]. acetate transport, no gene assigned.
- ADP [cytoplasm] <-> ADP [endoplasmic reticulum]. ADP transport, no gene assigned.
- ATP [cytoplasm] <-> ATP [endoplasmic reticulum]. ATP transport, no gene assigned.
- glutathione [cytoplasm] <-> glutathione [endoplasmic reticulum]. glutathione transport, no gene assigned.
- hexacosanoyl-CoA [cytoplasm] <-> hexacosanoyl-CoA [endoplasmic reticulum]. hexacosanoyl-CoA transport, no gene assigned.
- 1D-myo-inositol 1-phosphate [endoplasmic reticulum] <-> 1D-myo-inositol 1-phosphate [cytoplasm]. 1D-myo-inositol 1-phosphate transport, no gene assigned.
- long-chain base phosphate backbone [endoplasmic reticulum] -> long-chain base phosphate backbone [cytoplasm]. long-chain base phosphate transport, no gene assigned.
- long-chain base backbone [endoplasmic reticulum] -> long-chain base backbone [cytoplasm]. long-chain base transport, no gene assigned.
- tetracosanoyl-CoA [cytoplasm] <-> tetracosanoyl-CoA [endoplasmic reticulum]. tetracosanoyl-CoA transport, no gene assigned.
- UDP-D-glucose [cytoplasm] <-> UDP-D-glucose [endoplasmic reticulum]. UDP-D-glucose transport, no gene assigned.
- UMP [cytoplasm] <-> UMP [endoplasmic reticulum]. UMP transport, no gene assigned.
- UDP [cytoplasm] <-> UDP [endoplasmic reticulum]. UDP transport, no gene assigned.
- D-glucose [endoplasmic reticulum] -> D-glucose [cytoplasm]. glucose transport, er, no gene assigned.
- D-mannose [endoplasmic reticulum] -> D-mannose [cytoplasm]. mannose transport, er, no gene assigned.
- GDP [endoplasmic reticulum] -> GDP [cytoplasm]. GDP transport, er, no gene assigned.
- protein [cytoplasm] -> protein [endoplasmic reticulum]. transfer of protein into ER, no gene assigned.
- H2O [cytoplasm] + 0.000661383 Aquaporin-like protein 2 [cytoplasm] -> H2O [endoplasmic reticulum]. water diffusion (iso1), encoded by AQY2 [YLL052C].
- H2O [cytoplasm] + 0.0012709 Aquaporin-1 [cytoplasm] -> H2O [endoplasmic reticulum]. water diffusion (iso2), encoded by AQY1 [YPR192W].
- H2O [endoplasmic reticulum] + 0.000661383 Aquaporin-like protein 2 [cytoplasm] -> H2O [cytoplasm]. water diffusion (iso1) (rev), encoded by AQY2 [YLL052C].
- H2O [endoplasmic reticulum] + 0.0012709 Aquaporin-1 [cytoplasm] -> H2O [cytoplasm]. water diffusion (iso2) (rev), encoded by AQY1 [YPR192W].
- sulphate [cytoplasm] + 0.647894 Putative sulfate transporter YPR003C [cytoplasm] -> sulphate [endoplasmic reticulum]. Putative sulfate transporter YPR003C, encoded by YPR003C.
- sulphate [endoplasmic reticulum] + 0.647894 Putative sulfate transporter YPR003C [cytoplasm] -> sulphate [cytoplasm]. Putative sulfate transporter YPR003C (rev), encoded by YPR003C.
- ATP [cytoplasm] + H2O [cytoplasm] + Mn(2+) [cytoplasm] + 1.05104 Endoplasmic reticulum transmembrane helix translocase [cytoplasm] -> ADP [cytoplasm] + H+ [cytoplasm] + phosphate [cytoplasm] + Mn(2+) [endoplasmic reticulum]. Manganese-transporting ATPase 1 (EC 3.6.3.-), encoded by SPF1 [YEL031W].
- ADP [cytoplasm] + H+ [cytoplasm] + phosphate [cytoplasm] + Mn(2+) [endoplasmic reticulum] + 1.05104 Endoplasmic reticulum transmembrane helix translocase [cytoplasm] -> ATP [cytoplasm] + H2O [cytoplasm] + Mn(2+) [cytoplasm]. Manganese-transporting ATPase 1 (EC 3.6.3.-) (rev), encoded by SPF1 [YEL031W].
- Zn(2+) [cytoplasm] + 0.290738 Zinc transporter YKE4 [cytoplasm] -> Zn(2+) [endoplasmic reticulum]. Zinc transporter YKE4, encoded by YKE4 [YIL023C].
- Zn(2+) [endoplasmic reticulum] + 0.290738 Zinc transporter YKE4 [cytoplasm] -> Zn(2+) [cytoplasm]. Zinc transporter YKE4 (rev), encoded by YKE4 [YIL023C].
- GDP-alpha-D-mannose [cytoplasm] + 0.287638 GDP-mannose transporter 1 [cytoplasm] -> GDP-alpha-D-mannose [endoplasmic reticulum]. GDP-alpha-D-mannose transport, er, encoded by VRG4 [YGL225W].
- GDP-alpha-D-mannose [endoplasmic reticulum] + 0.287638 GDP-mannose transporter 1 [cytoplasm] -> GDP-alpha-D-mannose [cytoplasm]. GDP-alpha-D-mannose transport, er (rev), encoded by VRG4 [YGL225W].
- L-serine [cytoplasm] + 0.571857 High-affinity glutamine permease [cytoplasm] -> L-serine [endoplasmic reticulum]. L-serine transport (iso1), encoded by GNP1 [YDR508C].
- L-serine [endoplasmic reticulum] + 0.571857 High-affinity glutamine permease [cytoplasm] -> L-serine [cytoplasm]. L-serine transport (iso1) (rev), encoded by GNP1 [YDR508C].
- L-serine [cytoplasm] + 0.510148 General amino-acid permease GAP1 [cytoplasm] -> L-serine [endoplasmic reticulum]. L-serine transport (iso2), encoded by GAP1 [YKR039W].
- L-serine [endoplasmic reticulum] + 0.510148 General amino-acid permease GAP1 [cytoplasm] -> L-serine [cytoplasm]. L-serine transport (iso2) (rev), encoded by GAP1 [YKR039W].

Genes: YPR003C, SPF1, YKE4, VRG4, AQY2, AQY1, GNP1, GAP1